Nitrogen metabolism in Oxalobacter formigenes HC 1
Subsystem of EMBL GEMs Oxalobacter formigenes HC 1, a genome-scale metabolic model of Oxalobacter formigenes HC 1. It holds 6 reactions and 2 genes.
The model file names no subsystems; reactions are grouped by the subsystem or pathway that their identifiers have in BiGG, VMH, KEGG or MetaCyc, so a group may be only a fragment of its pathway.

- Allantoin + H2O => Allantoate + H+ in the cytosol. Allantoinase (EC 3.5.2.5), no gene assigned.
- H+ + Nitrous oxide + NADH => H2O + NAD+ + Nitrogen in the cytosol. Nitrous oxide reductase (nadh) (EC 1.7.99.6), encoded by hcp [WP_005882162_1].
- Menaquinol 8 [cytosol] + Nitrate [periplasm] => Menaquinone 8 [cytosol] + H2O [periplasm] + Nitrite [periplasm]. Nitrate reductase (Menaquinol-8) (periplasm) (EC 1.7.99.4), no gene assigned.
- 3 Ubiquinol-8 [cytosol] + 2 H+ [periplasm] + Nitrite [periplasm] => 3 Ubiquinone-8 [cytosol] + 2 H2O [periplasm] + Ammonium [periplasm]. Nitrite Reductase (Ubiquinole-8, periplasm), no gene assigned.
- 3 Menaquinol 8 [cytosol] + 2 H+ [periplasm] + Nitrite [periplasm] => 3 Menaquinone 8 [cytosol] + 2 H2O [periplasm] + Ammonium [periplasm]. Nitrite Reductase (Menaquinole-8, periplasm), no gene assigned.
- 2 H+ + H2O + (-)-Ureidoglycolate => CO2 + Glyoxylate + 2 Ammonium in the cytosol. Ureidoglycolate hydrolase (EC 3.5.3.19), encoded by BRW83_RS01100 [WP_005882785_1].

Genes: hcp, BRW83_RS01100